ASYN (opencobra/COBRA.papers): O-glycan metabolism
Organism: Homo sapiens
3 reactions and 16 genes.

1. Galnac Transferase, Golgi Apparatus (GALNTg), EC 2.4.1.41
   Uridine-5'-Diphosphate-N-Acetyl-D-Galactosamine + Protein-Linked Serine Or Threonine Residue (O-Glycosylation Site) → H+ + Uridine Diphosphate + Tn Antigen  (Golgi apparatus)
   Genes: GALNT8 or GALNT12 or GALNT1 or GALNT9 or GALNT4 or GALNT10 or GALNT13 or GALNT6 or GALNT15 or GALNT5 or GALNT10 or GALNT2 or GALNT7 or GALNT8 or GALNT14 or GALNT11 or GALNT3
   Evidence: PMID 10767557, 12417297, 12507512, 12634319, 15147861, 9765313

2. Core 6 Beta-GlcNac-Transferase A, Golgi Apparatus (CORE6GTg), EC 2.4.1.102
   Uridine-5'-Diphosphate-N-Acetyl-Alpha-D-Glucosamine + Tn Antigen → H+ + Uridine Diphosphate + Core 6  (Golgi apparatus)
   Genes: GCNT1
   Evidence: PMID 9915862

3. N-Acetylgalactosamine 4-Beta-Galactosyltransferase, Golgi Apparatus (N4Tg)
   Uridine-5'-Diphosphate-D-Galactose + Core 6 → H+ + Uridine Diphosphate + F1Alpha  (Golgi apparatus)
   Note: EC 2.4.1.- NCD

Genes: GCNT1, GALNT8, GALNT12, GALNT1, GALNT9, GALNT4, GALNT10, GALNT13, GALNT6, GALNT15, GALNT5, GALNT2, GALNT7, GALNT14, GALNT11, GALNT3